Nitrogen metabolism in Clostridioides difficile
Subsystem of 1496.6008 (emmamglass/ProbioticsAndWomensHealth), a genome-scale metabolic model of Clostridioides difficile. It holds 7 reactions and 17 genes.
The model file names no subsystems; reactions are grouped by the subsystem or pathway that their identifiers have in BiGG, VMH, KEGG or MetaCyc, so a group may be only a fragment of its pathway.
Identifiers like cdf:CD630_21680 are KEGG genes, often of other species, which seem to stand in for this genome's matching genes.

1. Hydroxylamine Reductase (Nadh) (rxn27936_c), EC 1.7.1.10, 1.7.99.1
   NADH + Hydroxylamine + 2 H+ → NAD + H2O + NH3  (cytosol)
   Genes: cdf:CD630_21680

2. ATP:carbamate phosphotransferase (rxn01016_c), EC 2.7.2.2
   Carbamate + ATP ⇌ ADP + Carbamoylphosphate  (cytosol)
   Genes: cdf:CD630_35880 or cdf:CD630_35890 or cdf:CD630_35900 or haxi:HAALTHF_04080n or ctc:CTC_01706 or cdf:CD630_35910

3. Nitrile aminohydrolase (rxn00388_c), EC 3.5.5.1, 3.5.5.2, 3.5.5.5
   R-CN + 2 H2O ⇌ Carboxylic acid + NH3  (cytosol)
   Genes: lrs:PX52LOC_04805 or cdf:CD630_28420

4. ethylnitronate:oxygen 2-oxidoreductase (nitrite-forming) (rxn14250_c), EC 1.13.12.16
   Ethylnitronate + FMNH2 + O2 + H+ ⇌ FMN + Acetaldehyde + Nitrite + H2O  (cytosol)
   Genes: amij:EQM06_11510 or pdc:CDIF630_02349

5. ammonium-hydroxide:NADP+ oxidoreductase (rxn14028_c), EC 1.7.1.4
   3 NADH + 4 H+ + Nitrite → NH4OH + H2O + 3 NAD  (cytosol)
   Genes: cad:Curi_c17840 or ctc:CTC_02521 or cbj:H04402_01403 or fva:FV113G1_06790

6. Ferredoxin--Nitrite Reductase (rxn32447_c), EC 1.7.7.1
   7 H+ + Nitrite + 6 Reducedferredoxin ⇌ 2 H2O + NH3 + 6 Oxidizedferredoxin  (cytosol)
   Genes: cdf:CD630_24310

7. reduced ferredoxin:dinitrogen oxidoreductase (ATP-hydrolysing) (rxn06874_c), EC 1.18.6.1
   N2 + 16 H2O + 16 ATP + 8 Reducedferredoxin ⇌ 16 ADP + 16 Phosphate + 2 NH3 + 6 H+ + 8 Oxidizedferredoxin + H2  (cytosol)
   Genes: mzi:HWN40_01995

Genes: cdf:CD630_21680, cdf:CD630_35880, cdf:CD630_35890, cdf:CD630_35900, haxi:HAALTHF_04080n, ctc:CTC_01706, cdf:CD630_35910, lrs:PX52LOC_04805, cdf:CD630_28420, amij:EQM06_11510, pdc:CDIF630_02349, cad:Curi_c17840, ctc:CTC_02521, cbj:H04402_01403, fva:FV113G1_06790, cdf:CD630_24310, mzi:HWN40_01995